Peptidoglycan biosynthesis in Staphylococcus hominis
Subsystem of 1290.137 (emmamglass/ProbioticsAndWomensHealth), a genome-scale metabolic model of Staphylococcus hominis. It holds 7 reactions and 11 genes.
The model file names no subsystems; reactions are grouped by the subsystem or pathway that their identifiers have in BiGG, VMH, KEGG or MetaCyc, so a group may be only a fragment of its pathway.
Gene identifiers with a prefix, such as shom:EGX58_02840, appear to be sequence matches in KEGG and can belong to other species.

1. Undecaprenyl-diphosphate phosphohydrolase, EC 3.6.1.27
   Bactoprenyl diphosphate + H2O => Undecaprenylphosphate + Phosphate + 2 H+  (cytosol)
   Genes: shom:EGX58_02840 or lpar:FAM21731_02110 or shom:EGX58_10815 or sie:SCIM_1201

2. Udpmurac(Oyl-L-Ala-D-Gamma-Glu-L-Lys-D-Ala-D-Ala):Undecaprenyl-Phosphate Phospho-N-Acetylmuramoyl-Pentapeptide-Transferase, EC 2.7.8.13
   UDPMurAc(oyl-L-Ala-D-gamma-Glu-L-Lys-D-Ala-D-Ala) + Undecaprenylphosphate <=> MurAc(oyl-L-Ala-D-gamma-Glu-L-Lys-D-Ala-D-Ala)-diphospho- undecaprenol + UMP  (cytosol)
   Genes: shom:EGX58_00875

3. Udp-N-Acetylmuramoyl-L-Alanyl-Gamma-D-Glutamyl-Meso-2,6-Diaminopimeloyl-D-Alanyl-D-Alanine:Undecaprenyl-Phosphate Phospho-N-Acetylmuramoyl-Pentapeptide-Transferase, EC 2.7.8.13
   UDP-N-acetylmuramoyl-L-alanyl-D-glutamyl-6-carboxy-L-lysyl-D-alanyl- D-alanine + Undecaprenylphosphate <=> Undecaprenyl-diphospho-N-acetylmuramoyl-L-alanyl-D-glutamyl-meso-2-6-diaminopimeloyl-D-alanyl-D-alanine + UMP  (cytosol)
   Genes: shom:EGX58_00875

4. Udp-N-Acetyl-D-Glucosamine:Undecaprenyl-Diphospho-N-Acetylmuramoyl-L-Alanyl-Gamma-D-Glutamyl-Meso-2,6-Diaminopimeloyl-D-Alanyl-D-Alanine 4-Beta-N-Acetylglucosaminlytransferase, EC 2.4.1.227
   Undecaprenyl-diphospho-N-acetylmuramoyl-L-alanyl-D-glutamyl-meso-2-6-diaminopimeloyl-D-alanyl-D-alanine + UDP-N-acetylglucosamine <=> Undecaprenyl-diphospho-N-acetylmuramoyl--N-acetylglucosamine-L-ala-D-glu-meso-2-6-diaminopimeloyl-D-ala-D-ala + UDP  (cytosol)
   Genes: shom:EGX58_10810

5. Udp-N-Acetyl-D-Glucosamine:N-Acetyl-Alpha-D-Muramyl(Oyl-L-Ala-Gamma-D-Glu-L-Lys-D-Ala-D-Ala)-Diphosphoundecaprenol 4-Beta-N-Acetylglucosaminlytransferase, EC 2.4.1.227
   UDP-N-acetylglucosamine + MurAc(oyl-L-Ala-D-gamma-Glu-L-Lys-D-Ala-D-Ala)-diphospho- undecaprenol <=> Undecaprenyl-diphospho-N-acetylmuramoyl-(N-acetylglucosamine)-L-alanyl-gamma-D-glutamyl-L-lysyl-D-alanyl-D-alanine + UDP  (cytosol)
   Genes: shom:EGX58_10810

6. Udp-N-Acetylmuramoyl-L-Alanyl-D-Glutamate:L-Lysine Gamma-Ligase (Adp-Forming), EC 6.3.2.7
   L-Lysine + ATP + UDP-N-acetylmuramoyl-L-alanyl-D-glutamate => UDP-N-acetylmuramoyl-L-alanyl-D-glutamyl-L-lysine + ADP + Phosphate + H+  (cytosol)
   Genes: shom:EGX58_01800

7. Udp-N-Acetylmuramoyl-L-Alanyl-D-Glutamyl-L-Lysine:Alanyl-D-Alanine Ligase (Adp-Forming), EC 6.3.2.10
   UDP-N-acetylmuramoyl-L-alanyl-D-glutamyl-L-lysine + ATP + Ala-Ala <=> UDP-N-acetylmuramoyl-L-alanyl-D-glutamyl-L-lysyl-D-alanyl-D-alanine + ADP + Phosphate + H+  (cytosol)
   Genes: halk:CUU95_12670 or dsf:UWK_01734 or slac:SKTS_14590 or shom:EGX58_08210